Carbon fixation in photosynthetic organisms in Acinetobacter baumannii AYE
Subsystem of Acinetobacter baumannii AYE_GCF_000069245.1.seed (wupeng1998/PEAR), a genome-scale metabolic model of Acinetobacter baumannii AYE. It holds 3 reactions and 4 genes.
The model file names no subsystems; reactions are grouped by the subsystem or pathway that their identifiers have in BiGG, VMH, KEGG or MetaCyc, so a group may be only a fragment of its pathway.

1. Sedoheptulose 1,7-bisphosphate D-glyceraldehyde-3-phosphate-lyase (rxn01334_c0), EC 4.1.2.-, 4.1.2.13
   Sedoheptulose 1,7-bisphosphate <-> Glycerone-phosphate + D-Erythrose4-phosphate  (cytosol)
   Genes: fba

2. D-Fructose 6-phosphate:D-glyceraldehyde-3-phosphate glycolaldehyde transferase (rxn00785_c0), EC 2.2.1.1
   D-fructose-6-phosphate + Glyceraldehyde3-phosphate <-> D-Xylulose5-phosphate + D-Erythrose4-phosphate  (cytosol)
   Genes: tkt or WP_000080241.1 or WP_156321968.1

3. D-fructose-6-phosphate D-erythrose-4-phosphate-lyase (adding phosphate, acetyl-phosphate-forming) (rxn15060_c0), EC 4.1.2.22
   6-O-phosphonato-beta-D-fructofuranose + Phosphate -> H2O + Acetylphosphate + D-Erythrose4-phosphate  (cytosol)

Genes: fba, tkt, WP_000080241.1, WP_156321968.1